One subsystem of GCA_000297775.1 (dienerlab/2026_strain_course), a genome-scale metabolic model of an organism or community that the file does not name: 7 reactions and 1 gene.

1. 1D-myo-Inositol 1-phosphate phosphohydrolase, EC 3.1.3.25
   H2O + Inositol 1-phosphate => Phosphate + L-Inositol  (cytosol)
   Genes: JH815515_1_329

2. 1D-myo-Inositol 4-phosphate phosphohydrolase, EC 3.1.3.25
   H2O + Inositol 4-phosphate => Phosphate + L-Inositol  (cytosol)
   Genes: JH815515_1_329

3. 1D-myo-Inositol 3-phosphate phosphohydrolase, EC 3.1.3.25
   H2O + Inositol 3-phosphate => Phosphate + L-Inositol  (cytosol)
   Genes: JH815515_1_329

4. myo-inositol-phosphate phosphohydrolase, EC 3.1.3.25
   H2O + myo-Inositol phosphate => Phosphate + L-Inositol  (cytosol)
   Genes: JH815515_1_329

5. RXN-10953, EC 3.1.3.25
   H2O + L-myo-Inositol 5-phosphate => Phosphate + H+ + L-Inositol  (cytosol)
   Genes: JH815515_1_329

6. RXN-10949, EC 3.1.3.25
   H2O + (1R,2R,3R,4R,5R,6S)-2,3,4,5,6-pentahydroxycyclohexyl phosphate => Phosphate + L-Inositol  (cytosol)
   Genes: JH815515_1_329

7. myo-Inositol Synthesis, EC 3.1.3.25
   H2O + D-glucose-6-phosphate => Phosphate + L-Inositol  (cytosol)
   Genes: JH815515_1_329

Subsystem: myo-inositol biosynthesis